Cardiolipin Biosynthesis CL(10:0/10:0/18:2(9Z,11Z)/22:0) (SMP0175519)

Organism: Homo sapiens
Category: Metabolic

Summary:
Cardiolipin (CL) is an important component of the inner mitochondrial membrane where it constitutes about 20% of the total lipid composition. It is essential for the optimal function of numerous enzymes that are involved in mitochondrial energy metabolism (Wikipedia). Cardiolipin biosynthesis occurs mainly in the mitochondria, but there also exists an alternative synthesis route for CDP-diacylglycerol that takes place in the endoplasmic reticulum. This second route may supplement this pathway. All membrane-localized enzymes are coloured dark green in the image. First, dihydroxyacetone phosphate (or glycerone phosphate) from glycolysis is used by the cytosolic enzyme glycerol-3-phosphate dehydrogenase [NAD(+)] to synthesize sn-glycerol 3-phosphate. Second, the mitochondrial outer membrane enzyme glycerol-3-phosphate acyltransferase esterifies an acyl-group to the sn-1 position of sn-glycerol 3-phosphate to form 1-acyl-sn-glycerol 3-phosphate (lysophosphatidic acid or LPA). Third, the enzyme 1-acyl-sn-glycerol-3-phosphate acyltransferase converts LPA into phosphatidic acid (PA or 1,2-diacyl-sn-glycerol 3-phosphate) by esterifying an acyl-group to the sn-2 position of the glycerol backbone. PA is then transferred to the inner mitochondrial membrane to continue cardiolipin synthesis. Fourth, magnesium-dependent phosphatidate cytidylyltransferase catalyzes the conversion of PA into CDP-diacylglycerol. Fifth, CDP-diacylglycerol--glycerol-3-phosphate 3-phosphatidyltransferase synthesizes phosphatidylglycerophosphate (PGP). Sixth, phosphatidylglycerophosphatase and protein-tyrosine phosphatase dephosphorylates PGP to form phosphatidylglycerol (PG). Last, cardiolipin synthase catalyzes the synthesis of cardiolipin by transferring a phosphatidyl group from a second CDP-diacylglycerol to PG. It requires a divalent metal cation cofactor.

References:
PMID 16678169, PMID 21173190, PMID 22409430, PMID 18238778, PMID 16460752, PMID 24549054, PMID 7772607, PMID 14702039, PMID 17974005